# Cardiolipin Biosynthesis CL(10:0/14:0/21:0/23:0) (SMP0177578)

Organism: Homo sapiens
Category: Metabolic

## Summary
Cardiolipin (CL) is an important component of the inner mitochondrial membrane where it constitutes about 20% of the total lipid composition. It is essential for the optimal function of numerous enzymes that are involved in mitochondrial energy metabolism (Wikipedia). Cardiolipin biosynthesis occurs mainly in the mitochondria, but there also exists an alternative synthesis route for CDP-diacylglycerol that takes place in the endoplasmic reticulum. This second route may supplement this pathway. All membrane-localized enzymes are coloured dark green in the image. First, dihydroxyacetone phosphate (or glycerone phosphate) from glycolysis is used by the cytosolic enzyme glycerol-3-phosphate dehydrogenase [NAD(+)] to synthesize sn-glycerol 3-phosphate. Second, the mitochondrial outer membrane enzyme glycerol-3-phosphate acyltransferase esterifies an acyl-group to the sn-1 position of sn-glycerol 3-phosphate to form 1-acyl-sn-glycerol 3-phosphate (lysophosphatidic acid or LPA). Third, the enzyme 1-acyl-sn-glycerol-3-phosphate acyltransferase converts LPA into phosphatidic acid (PA or 1,2-diacyl-sn-glycerol 3-phosphate) by esterifying an acyl-group to the sn-2 position of the glycerol backbone. PA is then transferred to the inner mitochondrial membrane to continue cardiolipin synthesis. Fourth, magnesium-dependent phosphatidate cytidylyltransferase catalyzes the conversion of PA into CDP-diacylglycerol. Fifth, CDP-diacylglycerol--glycerol-3-phosphate 3-phosphatidyltransferase synthesizes phosphatidylglycerophosphate (PGP). Sixth, phosphatidylglycerophosphatase and protein-tyrosine phosphatase dephosphorylates PGP to form phosphatidylglycerol (PG). Last, cardiolipin synthase catalyzes the synthesis of cardiolipin by transferring a phosphatidyl group from a second CDP-diacylglycerol to PG. It requires a divalent metal cation cofactor.

## References
PMID 16678169, PMID 21173190, PMID 22409430, PMID 18238778, PMID 16460752, PMID 24549054, PMID 7772607, PMID 14702039, PMID 17974005